One subsystem of Lactococcus lactis subsp cremoris UC509 9 (ModelSEED/AGORA2_models), a genome-scale metabolic model of Lactococcus lactis: 10 reactions and 15 genes.
The model file names no subsystems; reactions are grouped by the subsystem or pathway that their identifiers have in BiGG, VMH, KEGG or MetaCyc, so a group may be only a fragment of its pathway.

reaction | equation | compartment | EC | gene rule | PMID
acetate kinase | Acetate + ATP <=> Acetyl phosphate + ADP | cytoplasm | 2.7.2.1 | UC509_RS09935 or UC509_RS09930 | -
phosphotransacetylase | Acetyl-CoA + hydrogenphosphate <=> Acetyl phosphate + Coenzyme A | cytoplasm | 2.3.1.8 | UC509_RS08035 | -
alcohol dehydrogenase (ethanol) | Ethanol + Nicotinamide adenine dinucleotide <=> Acetaldehyde + proton + Nicotinamide adenine dinucleotide - reduced | cytoplasm | 1.1.1.1, 1.1.1.71 | UC509_RS08800 or UC509_RS10705 | -
acetaldehyde dehydrogenase (acetylating) | Acetaldehyde + Coenzyme A + Nicotinamide adenine dinucleotide <=> Acetyl-CoA + proton + Nicotinamide adenine dinucleotide - reduced | cytoplasm | 1.2.1.10 | UC509_RS10705 | -
Acetyl-CoA:carbon-dioxide ligase (ADP-forming) | Acetyl-CoA + Carboxybiotin-carboxyl-carrier protein => Holocarboxylase (biotin covalent bound to Lys residue of apoC) + Malonyl-CoA | cytoplasm | 6.4.1.2 | UC509_RS03985 and UC509_RS03980 | -
Pyruvate-flavodoxin oxidoreductase (EC 1.2.7.-) | Acetyl-CoA + Carbon dioxide + Reduced ferredoxin <=> Coenzyme A + Oxidized ferredoxin + proton + Pyruvate | cytoplasm | 1.2.7.1 | UC509_RS02260 | -
D-Lactate Dehydrogenase | D-lactate + Nicotinamide adenine dinucleotide <=> proton + Nicotinamide adenine dinucleotide - reduced + Pyruvate | cytoplasm | 1.1.1.28 | UC509_RS12200 | -
pyruvate formate lyase | Coenzyme A + Pyruvate => Acetyl-CoA + Formate | cytoplasm | 2.3.1.54 | UC509_RS03345 or UC509_RS08835 | -
D-Lactate dehydrogenase irreversible | 2 Ferricytochrome c + D-lactate => 2 Ferrocytochrome C + 2 proton + Pyruvate | cytoplasm | 1.1.2.4, 1.1.2.5 | UC509_RS12200 | -
L-Lactate dehydrogenase, irreversible | 2 Ferricytochrome c + L-lactate => 2 Ferrocytochrome C + 2 proton + Pyruvate | cytoplasm | - | UC509_RS06710 or UC509_RS02520 or UC509_RS01985 or UC509_RS05675 | -

Genes: UC509_RS10705, UC509_RS03985, UC509_RS03980, UC509_RS09935, UC509_RS09930, UC509_RS08800, UC509_RS12200, UC509_RS06710, UC509_RS02520, UC509_RS01985, UC509_RS05675, UC509_RS03345, UC509_RS08835, UC509_RS02260, UC509_RS08035

Subsystem: Pyruvate metabolism